One subsystem of 376_genome (pavan-kumar-s/community_modelling), a genome-scale metabolic model of an organism or community that the file does not name: 3 reactions and 3 genes.

- H+ + (R)-4'-Phosphopantothenoyl-L-cysteine => CO2 + Phosphopantetheine in the cytosol. N-[(R)-4'-Phosphopantothenoyl]-L-cysteine carboxy-lyase (EC 4.1.1.36), encoded by NODE_6_334795_335982.
- ATP + Phosphopantetheine <=> Dephospho-CoA + PPi in the cytosol. ATP:pantetheine-4'-phosphate adenylyltransferase (EC 2.7.7.3), encoded by NODE_1_180320_180772.
- ATP + Dephospho-CoA => H+ + ADP + CoA in the cytosol. ATP:dephospho-CoA 3'-phosphotransferase (EC 2.7.1.24), encoded by NODE_2_489632_489066.

Subsystem: coenzyme A biosynthesis II (eukaryotic)